# RNA degradation - Vibrio parahaemolyticus O1:Kuk FDA_R31
KEGG pathway vpf03018
Organism: Vibrio parahaemolyticus O1:Kuk FDA_R31 (Prokaryotes > Bacteria > other Gammaproteobacteria > Vibrio)
Projected from a reference pathway through KEGG orthologs, so not all of it need apply to this organism.
Class: Genetic Information Processing > Folding, sorting and degradation

The correct processing, quality control and turnover of cellular RNA molecules are critical to many aspects in the expression of genetic information. In eukaryotes, two major pathways of mRNA decay exist and both pathways are initiated by poly(A) shortening of the mRNA. In the 5' to 3' pathway, this is followed by decapping which then permits the 5' to 3' exonucleolytic degradation of transcripts. In the 3' to 5' pathway, the exosome, a large multisubunit complex, plays a key role. The exosome exists in archaeal cells, too. In bacteria, endoribonuclease E, a key enzyme involved in RNA decay and processing, organizes a protein complex called degradosome. RNase E or R interacts with the phosphate-dependent exoribonuclease polynucleotide phosphorylase, DEAD-box helicases, and additional factors in the RNA-degrading complex.

Genes:
M634_04485: RNA pyrophosphohydrolase [K08311; EC 3.6.1.-]
M634_12510: ribonuclease E [K08300; EC 3.1.26.12]
M634_01545: RNA helicase [K03732; EC 5.6.2.7]
eno (M634_15235): enolase [K01689; EC 4.2.1.11]
M634_14635: polynucleotide phosphorylase/polyadenylase [K00962; EC 2.7.7.8]
M634_22180: RNA helicase [K11927; EC 5.6.2.7]
M634_20085: RNA helicase [K11927; EC 5.6.2.7]
M634_23590: RNA helicase [K11927; EC 5.6.2.7]
M634_23625: RNA helicase [K11927; EC 5.6.2.7]
M634_06525: RNA helicase [K11927; EC 5.6.2.7]
M634_00490: exoribonuclease R [K12573; EC 3.1.13.1]
M634_08705: ribonuclease R [K12573; EC 3.1.13.1]
M634_23500: RNA helicase [K05592; EC 5.6.2.7]
M634_01565: ATP-dependent DNA helicase RecQ [K03654; EC 5.6.2.4]
M634_14095: ATP-dependent DNA helicase RecQ [K03654; EC 5.6.2.4]
rho (M634_01535): transcription termination factor Rho [K03628]
M634_00790: 6-phosphofructokinase [K00850; EC 2.7.1.11]
dnaK (M634_05185): molecular chaperone DnaK [K04043]
groEL (M634_00775): molecular chaperone GroEL [K04077; EC 5.6.1.7]
groEL (M634_19585): molecular chaperone GroEL [K04077; EC 5.6.1.7]
M634_00535: RNA-binding protein Hfq [K03666]
M634_04770: polyphosphate kinase [K00937; EC 2.7.4.1]
M634_04795: polyphosphate kinase [K22468; EC 2.7.4.34]
pcnB (M634_14905): poly(A) polymerase I [K00970; EC 2.7.7.19]
